Organism: Mus musculus
Category: Metabolic
Propagated by homology from PW024443

## Reactions among these elements
1. Dihydroxyacetone phosphate + NADH => Glycerol 3-phosphate + NAD; enzyme: Glycerol-3-phosphate dehydrogenase [NAD(+)], cytoplasmic (Gpd1)
2. Erucoyl-CoA + Glycerol 3-phosphate => Coenzyme A + LysoPA(22:1(13Z)/0:0); enzyme: Glycerol-3-phosphate acyltransferase (Gpam)
3. LysoPA(22:1(13Z)/0:0) + Meadoyl-CoA => Coenzyme A + PA(22:1(13Z)/20:3(5Z,8Z,11Z)); enzyme: 1-Acyl-sn-glycerol-3-phosphate acyltransferase
4. PA(22:1(13Z)/20:3(5Z,8Z,11Z)) + Water => DG(22:1(13Z)/20:3(5Z,8Z,11Z)/0:0) + Phosphate; enzyme: Phosphatidate phosphatase
5. DG(22:1(13Z)/20:3(5Z,8Z,11Z)/0:0) + Nervonoyl-CoA => TG(22:1(13Z)/20:3(5Z,8Z,11Z)/24:1(15Z)) + Coenzyme A; enzyme: Diacylglycerol O-acyltransferase

## Proteins
Glycerol-3-phosphate dehydrogenase [NAD(+)], cytoplasmic (Gpd1, P13707); Glycerol-3-phosphate dehydrogenase [NAD(+)], cytoplasmic (Gpd1, Q5DTS5); Glycerol-3-phosphate acyltransferase; 1-acyl-sn-glycerol-3-phosphate acyltransferase

## Genes in the diagram
Gpam, Agpat1, Lpin1, Dgat1

## Metabolites
Coenzyme A; DG(22:1(13Z)/20:3(5Z,8Z,11Z)/0:0); Dihydroxyacetone phosphate; Erucoyl-CoA; Glycerol 3-phosphate; Hydrogen Ion; LysoPA(22:1(13Z)/0:0); Meadoyl-CoA; NAD; NADH; Nervonoyl-CoA; PA(22:1(13Z)/20:3(5Z,8Z,11Z)); Phosphate; TG(22:1(13Z)/20:3(5Z,8Z,11Z)/24:1(15Z)); Water

## Summary
A triglyceride (TG, triacylglycerol, TAG, or triacylglyceride) is an ester derived from glycerol and three fatty acids. Triglycerides are the main constituents of body fat in humans and other animals, as well as vegetable fat. They are also present in the blood to enable the bidirectional transference of adipose fat and blood glucose from the liver, and are a major component of human skin oils. (Wikipedia) De novo biosynthesis of triglycerides is also known as the phosphatidic acid pathway, and it is mainly associated with the liver and adipose tissue. All membrane-localized enzymes are coloured dark green in the image. First, dihydroxyacetone phosphate (or glycerone phosphate) from glycolysis is used by the cytosolic enzyme glycerol-3-phosphate dehydrogenase [NAD(+)] to synthesize sn-glycerol 3-phosphate. Second, the mitochondrial outer membrane enzyme glycerol-3-phosphate acyltransferase esterifies an acyl-group to the sn-1 position of sn-glycerol 3-phosphate to form 1-acyl-sn-glycerol 3-phosphate (lysophosphatidic acid or LPA). The next three steps are localized to the endoplasmic reticulum membrane. The enzyme 1-acyl-sn-glycerol-3-phosphate acyltransferase converts LPA into phosphatidic acid (1,2-diacyl-sn-glycerol 3-phosphate) by esterifying an acyl-group to the sn-2 position of the glycerol backbone. Next, magnesium-dependent phosphatidate phosphatase catalyzes the conversion of phosphatidic acid into diacylglycerol. Last, the enzyme diacylglycerol O-acyltransferase synthesizes triacylglycerol from diacylglycerol and a fatty acyl-CoA.

Pathway: De Novo Triacylglycerol Biosynthesis TG(22:1(13Z)/20:3(5Z,8Z,11Z)/24:1(15Z)) (PW138598)